Pathway: Valine, leucine and isoleucine degradation - Bdellovibrio bacteriovorus W
KEGG pathway bbw00280
Organism: Bdellovibrio bacteriovorus W (Prokaryotes > Bacteria > Bdellovibrionota > Bdellovibrio)
The steps and any description are KEGG's general ones. This genome's genes are matched to them by orthology.
Class: Metabolism > Amino acid metabolism

## Leucine degradation, leucine => acetoacetate + acetyl-CoA (module M00036, partly present)
1) L-Leucine <=> 4-Methyl-2-oxopentanoate. L-Leucine + 2-Oxoglutarate <=> 4-Methyl-2-oxopentanoate + L-Glutamate (R01090, EC 2.6.1.42). Catalysed by branched-chain amino acid aminotransferase: BDW_11905.
2) 4-Methyl-2-oxopentanoate + Enzyme N6-(lipoyl)lysine => [Dihydrolipoyllysine-residue (2-methylpropanoyl)transferase] S-(3-methylbutanoyl)dihydrolipoyllysine. 4-Methyl-2-oxopentanoate + Thiamin diphosphate <=> 3-Methyl-1-hydroxybutyl-ThPP + CO2 (R07601, EC 1.2.4.4). Catalysed by 2-oxoisovalerate dehydrogenase E1 component subunit alpha: BDW_03325; 2-oxoisovalerate dehydrogenase E1 component subunit beta: BDW_03330. Then: 3-Methyl-1-hydroxybutyl-ThPP + Enzyme N6-(lipoyl)lysine <=> [Dihydrolipoyllysine-residue (2-methylpropanoyl)transferase] S-(3-methylbutanoyl)dihydrolipoyllysine + Thiamin diphosphate (R07602, EC 1.2.4.4). Catalysed by 2-oxoisovalerate dehydrogenase E1 component subunit alpha: BDW_03325; 2-oxoisovalerate dehydrogenase E1 component subunit beta: BDW_03330.
3) [Dihydrolipoyllysine-residue (2-methylpropanoyl)transferase] S-(3-methylbutanoyl)dihydrolipoyllysine => 3-Methylbutanoyl-CoA + Enzyme N6-(dihydrolipoyl)lysine. Reaction R04097. No gene is listed for this step.
4) Enzyme N6-(dihydrolipoyl)lysine => Enzyme N6-(lipoyl)lysine. Enzyme N6-(dihydrolipoyl)lysine + NAD+ <=> Enzyme N6-(lipoyl)lysine + NADH + H+ (R07618, EC 1.8.1.4). Catalysed by dihydrolipoyl dehydrogenase: BDW_02665, BDW_09860.
5) From the product of step 3: 3-Methylbutanoyl-CoA => 3-Methylcrotonyl-CoA. 3-Methylbutanoyl-CoA + FAD <=> 3-Methylcrotonyl-CoA + FADH2 (R04095, EC 1.3.8.4). Catalysed by isovaleryl-CoA dehydrogenase: BDW_04145.
6) 3-Methylcrotonyl-CoA => 3-Methylglutaconyl-CoA. ATP + 3-Methylcrotonyl-CoA + HCO3- <=> ADP + Orthophosphate + 3-Methylglutaconyl-CoA (R04138, EC 6.4.1.4). Catalysed by 3-methylcrotonyl-CoA carboxylase alpha subunit: BDW_13180; 3-methylcrotonyl-CoA carboxylase beta subunit: BDW_13190.
7) 3-Methylglutaconyl-CoA <=> (S)-3-Hydroxy-3-methylglutaryl-CoA. (S)-3-Hydroxy-3-methylglutaryl-CoA <=> 3-Methylglutaconyl-CoA + H2O (R02085, EC 4.2.1.18). Catalysed by methylglutaconyl-CoA hydratase: BDW_13185.
8) (S)-3-Hydroxy-3-methylglutaryl-CoA => Acetoacetate. (S)-3-Hydroxy-3-methylglutaryl-CoA <=> Acetyl-CoA + Acetoacetate (R01360, EC 4.1.3.4). Catalysed by hydroxymethylglutaryl-CoA lyase: BDW_13170.

## Further reactions
- Propanoyl-CoA => (S)-Methylmalonyl-CoA. ATP + Propanoyl-CoA + HCO3- <=> ADP + Orthophosphate + (S)-Methylmalonyl-CoA (R01859, EC 6.4.1.3). Catalysed by propionyl-CoA carboxylase beta subunit: BDW_14180.
- 3-Methyl-2-oxobutanoic acid + Thiamin diphosphate => 2-Methyl-1-hydroxypropyl-ThPP. 3-Methyl-2-oxobutanoic acid + Thiamin diphosphate <=> 2-Methyl-1-hydroxypropyl-ThPP + CO2 (R07599, EC 1.2.4.4). Catalysed by 2-oxoisovalerate dehydrogenase E1 component subunit alpha: BDW_03325; 2-oxoisovalerate dehydrogenase E1 component subunit beta: BDW_03330.
- 2-Methyl-1-hydroxypropyl-ThPP + Enzyme N6-(lipoyl)lysine <=> [Dihydrolipoyllysine-residue (2-methylpropanoyl)transferase] S-(2-methylpropanoyl)dihydrolipoyllysine + Thiamin diphosphate (R07600, EC 1.2.4.4). Catalysed by 2-oxoisovalerate dehydrogenase E1 component subunit alpha: BDW_03325; 2-oxoisovalerate dehydrogenase E1 component subunit beta: BDW_03330.
- (S)-3-Methyl-2-oxopentanoic acid + Thiamin diphosphate => 2-Methyl-1-hydroxybutyl-ThPP. (S)-3-Methyl-2-oxopentanoic acid + Thiamin diphosphate <=> 2-Methyl-1-hydroxybutyl-ThPP + CO2 (R07603, EC 1.2.4.4). Catalysed by 2-oxoisovalerate dehydrogenase E1 component subunit alpha: BDW_03325; 2-oxoisovalerate dehydrogenase E1 component subunit beta: BDW_03330.
- Enzyme N6-(lipoyl)lysine + 2-Methyl-1-hydroxybutyl-ThPP => [Dihydrolipoyllysine-residue (2-methylpropanoyl)transferase] S-(2-methylbutanoyl)dihydrolipoyllysine + Thiamin diphosphate. 2-Methyl-1-hydroxybutyl-ThPP + Enzyme N6-(lipoyl)lysine <=> [Dihydrolipoyllysine-residue (2-methylpropanoyl)transferase] S-(2-methylbutanoyl)dihydrolipoyllysine + Thiamin diphosphate (R07604, EC 1.2.4.4). Catalysed by 2-oxoisovalerate dehydrogenase E1 component subunit alpha: BDW_03325; 2-oxoisovalerate dehydrogenase E1 component subunit beta: BDW_03330.
- 2-Methylbut-2-enoyl-CoA => (2S,3S)-3-Hydroxy-2-methylbutanoyl-CoA. (2S,3S)-3-Hydroxy-2-methylbutanoyl-CoA <=> 2-Methylbut-2-enoyl-CoA + H2O (R04204, EC 4.2.1.17). Catalysed by 3-hydroxyacyl-CoA dehydrogenase / enoyl-CoA hydratase / 3-hydroxybutyryl-CoA epimerase: BDW_06800.
- (2S,3S)-3-Hydroxy-2-methylbutanoyl-CoA <=> 2-Methylacetoacetyl-CoA. (2S,3S)-3-Hydroxy-2-methylbutanoyl-CoA + NAD+ <=> 2-Methylacetoacetyl-CoA + NADH + H+ (R04203, EC 1.1.1.35). Catalysed by 3-hydroxyacyl-CoA dehydrogenase / enoyl-CoA hydratase / 3-hydroxybutyryl-CoA epimerase: BDW_06800.
- 2-Methylacetoacetyl-CoA => Propanoyl-CoA + Acetyl-CoA. Propanoyl-CoA + Acetyl-CoA <=> CoA + 2-Methylacetoacetyl-CoA (R00927, EC 2.3.1.16). Catalysed by acetyl-CoA acyltransferase: BDW_06795.
- Acetyl-CoA <=> Acetoacetyl-CoA. 2 Acetyl-CoA <=> CoA + Acetoacetyl-CoA (R00238, EC 2.3.1.16, 2.3.1.9). Catalysed by acetyl-CoA C-acetyltransferase: BDW_07130, BDW_07215; acetyl-CoA acyltransferase: BDW_06795.
- 2-Methylprop-2-enoyl-CoA => (S)-3-Hydroxyisobutyryl-CoA. 2-Methylprop-2-enoyl-CoA + H2O <=> (S)-3-Hydroxyisobutyryl-CoA (R04224, EC 4.2.1.17). Catalysed by 3-hydroxyacyl-CoA dehydrogenase / enoyl-CoA hydratase / 3-hydroxybutyryl-CoA epimerase: BDW_06800.
- (S)-Methylmalonate semialdehyde => Methylmalonate. (S)-Methylmalonate semialdehyde + NAD+ + H2O <=> Methylmalonate + NADH + H+ (R03869, EC 1.2.1.3). Catalysed by aldehyde dehydrogenase (NAD+): BDW_06625.
- 3-Methylcrotonyl-CoA <=> 3-Hydroxyisovaleryl-CoA. 3-Hydroxyisovaleryl-CoA <=> 3-Methylcrotonyl-CoA + H2O (R04137, EC 4.2.1.17). Catalysed by 3-hydroxyacyl-CoA dehydrogenase / enoyl-CoA hydratase / 3-hydroxybutyryl-CoA epimerase: BDW_06800.
- Acetoacetate <=> Acetoacetyl-CoA. Succinyl-CoA + Acetoacetate <=> Succinate + Acetoacetyl-CoA (R00410, EC 2.8.3.5). Catalysed by 3-oxoacid CoA-transferase subunit A: BDW_07125; 3-oxoacid CoA-transferase subunit B: BDW_07120.
- L-Valine <=> 3-Methyl-2-oxobutanoic acid. L-Valine + 2-Oxoglutarate <=> 3-Methyl-2-oxobutanoic acid + L-Glutamate (R01214, EC 2.6.1.42). Catalysed by branched-chain amino acid aminotransferase: BDW_11905.
- L-Isoleucine <=> (S)-3-Methyl-2-oxopentanoic acid. L-Isoleucine + 2-Oxoglutarate <=> (S)-3-Methyl-2-oxopentanoic acid + L-Glutamate (R02199, EC 2.6.1.42). Catalysed by branched-chain amino acid aminotransferase: BDW_11905.
